Cardiolipin Biosynthesis CL(i-12:0/a-15:0/i-24:0/i-14:0) (SMP0050082, PW050990)

Organism: Homo sapiens
Category: Disease

Description:
Cardiolipin (CL) is an important component of the inner mitochondrial membrane where it constitutes about 20% of the total lipid composition. It is essential for the optimal function of numerous enzymes that are involved in mitochondrial energy metabolism. (Wikipedia) Cardiolipin biosynthesis occurs mainly in the mitochondria, but there also exists an alternative synthesis route for CDP-diacylglycerol that takes place in the endoplasmic reticulum. This second route may supplement this pathway. All membrane-localized enzymes are coloured dark green in the image. First, dihydroxyacetone phosphate (or glycerone phosphate) from glycolysis is used by the cytosolic enzyme glycerol-3-phosphate dehydrogenase [NAD(+)] to synthesize sn-glycerol 3-phosphate. Second, the mitochondrial outer membrane enzyme glycerol-3-phosphate acyltransferase esterifies an acyl-group to the sn-1 position of sn-glycerol 3-phosphate to form 1-acyl-sn-glycerol 3-phosphate (lysophosphatidic acid or LPA). Third, the enzyme 1-acyl-sn-glycerol-3-phosphate acyltransferase converts LPA into phosphatidic acid (PA or 1,2-diacyl-sn-glycerol 3-phosphate) by esterifying an acyl-group to the sn-2 position of the glycerol backbone. PA is then transferred to the inner mitochondrial membrane to continue cardiolipin synthesis. Fourth, magnesium-dependent phosphatidate cytidylyltransferase catalyzes the conversion of PA into CDP-diacylglycerol. Fifth, CDP-diacylglycerol--glycerol-3-phosphate 3-phosphatidyltransferase synthesizes phosphatidylglycerophosphate (PGP). Sixth, phosphatidylglycerophosphatase and protein-tyrosine phosphatase dephosphorylates PGP to form phosphatidylglycerol (PG). Last, cardiolipin synthase catalyzes the synthesis of cardiolipin by transferring a phosphatidyl group from a second CDP-diacylglycerol to PG. It requires a divalent metal cation cofactor. Newly synthesized cardiolipins undergo remodeling, a process carried out by the enzyme tafazzin. A mutated tafazzin gene disrupts this post-synthetic remodeling and causes Barth syndrome (BTHS), an X-linked human disease (PMID: 16973164). BTHS patients seem to lack acyl specificity and consequently, many potential cardiolipin species can exist (PMID: 16226238).

Steps:
1. NADH + Dihydroxyacetone phosphate + Hydrogen Ion => NAD + Glycerol 3-phosphate; enzyme: Glycerol-3-phosphate dehydrogenase [NAD(+)], cytoplasmic (GPD1)
2. Isododecanoyl-CoA + Glycerol 3-phosphate => Coenzyme A + LPA(i-12:0/0:0); enzyme: Glycerol-3-phosphate acyltransferase 1, mitochondrial (GPAM)
3. LPA(i-12:0/0:0) + Anteisopentadecanoyl-CoA => Coenzyme A + PA(i-12:0/a-15:0); enzyme: 1-acyl-sn-glycerol-3-phosphate acyltransferase epsilon (AGPAT5)
4. Cytidine triphosphate + PA(i-12:0/a-15:0) => CDP-DG(i-12:0/a-15:0) + Pyrophosphate; enzyme: Phosphatidate cytidylyltransferase 2 (CDS2); EC 2.7.7.41
5. CDP-DG(i-12:0/a-15:0) + Glycerol 3-phosphate => Cytidine monophosphate + PGP(i-12:0/a-15:0); enzyme: CDP-diacylglycerol--glycerol-3-phosphate 3-phosphatidyltransferase, mitochondrial (PGS1); EC 2.7.8.5
6. Water + PGP(i-12:0/a-15:0) => PG(i-12:0/a-15:0) + Phosphate; enzyme: Phosphatidylglycerophosphatase and protein-tyrosine phosphatase 1 (PTPMT1)
7. PG(i-12:0/a-15:0) + CDP-DG(i-24:0/i-14:0) => Cytidine monophosphate + CL(i-12:0/a-15:0/i-24:0/i-14:0); enzyme: Cardiolipin synthase (CRLS1)

Linked pathways:
Glycolysis via Dihydroxyacetone phosphate

Proteins:
Phosphatidate cytidylyltransferase 2 (CDS2, O95674); Cardiolipin synthase (CRLS1, Q9UJA2); CDP-diacylglycerol--glycerol-3-phosphate 3-phosphatidyltransferase, mitochondrial (PGS1, Q32NB8); Glycerol-3-phosphate acyltransferase 1, mitochondrial (GPAM, Q9HCL2); Glycerol-3-phosphate dehydrogenase [NAD(+)], cytoplasmic (GPD1, P21695); Phosphatidylglycerophosphatase and protein-tyrosine phosphatase 1 (PTPMT1, Q8WUK0); 1-acyl-sn-glycerol-3-phosphate acyltransferase epsilon (AGPAT5, Q9NUQ2)

Metabolites:
Anteisopentadecanoyl-CoA; CDP-DG(i-12:0/a-15:0); CDP-DG(i-24:0/i-14:0); CL(i-12:0/a-15:0/i-24:0/i-14:0); Coenzyme A; Cytidine monophosphate; Cytidine triphosphate; Dihydroxyacetone phosphate; Glycerol 3-phosphate; Hydrogen Ion; Isododecanoyl-CoA; LPA(i-12:0/0:0); NAD; NADH; PA(i-12:0/a-15:0); PG(i-12:0/a-15:0); PGP(i-12:0/a-15:0); Phosphate; Pyrophosphate; Water

References:
PMID 16678169, PMID 21173190, PMID 22409430, PMID 18238778, PMID 16460752, PMID 24549054, PMID 7772607, PMID 14702039, PMID 17974005